A KEGG organism pathway
Organism: Mirounga leonina (Southern elephant seal) (Eukaryotes > Animals > Mammals > Carnivora) (part 2 of 2)
Derived from the reference map by orthology, which does not show that the pathway is active here.

## Further reactions
- 2-Oxoglutarate <=> Succinyl-CoA. 2-Oxoglutarate + CoA + NAD+ <=> Succinyl-CoA + CO2 + NADH + H+ (R08549, EC 1.2.1.105). Catalysed by 2-oxoglutarate dehydrogenase E1 component: OGDHL (118022886), OGDH (118024502); dihydrolipoyl dehydrogenase: DLD; 2-oxoglutarate dehydrogenase E2 component (dihydrolipoamide succinyltransferase): DLST (118002259).
- L-Glutamate <=> 4-Aminobutanoate. L-Glutamate <=> 4-Aminobutanoate + CO2 (R00261, EC 4.1.1.15). Catalysed by glutamate decarboxylase: 118004722, GAD1 (118011811), GAD2 (118026564).
- 4-Aminobutanoate <=> Succinate semialdehyde. 4-Aminobutanoate + 2-Oxoglutarate <=> Succinate semialdehyde + L-Glutamate (R01648, EC 2.6.1.19). Catalysed by 4-aminobutyrate aminotransferase / (S)-3-amino-2-methylpropionate transaminase: ABAT (118021813).
- L-Glutamate <=> L-Glutamyl-tRNA(Glu). tRNA(Glu) + L-Glutamate + ATP <=> L-Glutamyl-tRNA(Glu) + Diphosphate + AMP (R05578, EC 6.1.1.17). Catalysed by glutamyl-tRNA synthetase: EARS2 (117999130); bifunctional glutamyl/prolyl-tRNA synthetase: EPRS1 (118014081).
- 5-Aminolevulinate <=> Porphobilinogen. 2 5-Aminolevulinate <=> Porphobilinogen + 2 H2O (R00036, EC 4.2.1.24). Catalysed by porphobilinogen synthase: ALAD (118017785).
- Porphobilinogen <=> Hydroxymethylbilane. 4 Porphobilinogen + H2O <=> Hydroxymethylbilane + 4 Ammonia (R00084, EC 2.5.1.61). Catalysed by hydroxymethylbilane synthase: HMBS (118013304).
- Hydroxymethylbilane <=> Uroporphyrinogen III. Hydroxymethylbilane <=> Uroporphyrinogen III + H2O (R03165, EC 4.2.1.75). Catalysed by uroporphyrinogen-III synthase: UROS (117997580).
- Isocitrate <=> 2-Oxoglutarate. Isocitrate + NAD+ <=> 2-Oxoglutarate + CO2 + NADH + H+ (R00709, EC 1.1.1.41). Catalysed by isocitrate dehydrogenase (NAD+): IDH3B (118011317), IDH3G (118014892), IDH3A (118023135).
- 3-Phospho-D-glycerate <=> 3-Phosphonooxypyruvate. 3-Phospho-D-glycerate + NAD+ <=> 3-Phosphonooxypyruvate + NADH + H+ (R01513, EC 1.1.1.95). Catalysed by D-3-phosphoglycerate dehydrogenase / 2-oxoglutarate reductase: PHGDH (118000456).
- D-Ribose 5-phosphate <=> 5-Phospho-alpha-D-ribose 1-diphosphate. ATP + D-Ribose 5-phosphate <=> AMP + 5-Phospho-alpha-D-ribose 1-diphosphate (R01049, EC 2.7.6.1). Catalysed by ribose-phosphate pyrophosphokinase: PRPS1 (118011897), PRPS1L1 (118021342), PRPS2 (118026715).
- L-Pipecolate <=> (S)-2,3,4,5-Tetrahydropyridine-2-carboxylate. L-Pipecolate + Oxygen <=> (S)-2,3,4,5-Tetrahydropyridine-2-carboxylate + Hydrogen peroxide (R02204, EC 1.5.3.7). Catalysed by sarcosine oxidase / L-pipecolate oxidase: PIPOX (118025267).
- L-2-Aminoadipate 6-semialdehyde <=> L-2-Aminoadipate. L-2-Aminoadipate 6-semialdehyde + NAD+ + H2O <=> L-2-Aminoadipate + NADH + H+ (R03102, EC 1.2.1.31). Catalysed by aldehyde dehydrogenase family 7 member A1: ALDH7A1.
- L-2-Aminoadipate 6-semialdehyde <=> L-2-Aminoadipate. L-2-Aminoadipate 6-semialdehyde + NADP+ + H2O <=> L-2-Aminoadipate + NADPH + H+ (R03103, EC 1.2.1.31). Catalysed by aldehyde dehydrogenase family 7 member A1: ALDH7A1.
- L-Serine <=> 5,10-Methylenetetrahydromethanopterin. L-Serine + 5,6,7,8-Tetrahydromethanopterin <=> 5,10-Methylenetetrahydromethanopterin + Glycine + H2O (R09099, EC 2.1.2.1). Catalysed by glycine hydroxymethyltransferase: SHMT1, SHMT2.
- 2-Phospho-D-glycerate <=> 3-Phospho-D-glycerate (R01518, EC 5.4.2.11). Catalysed by 2,3-bisphosphoglycerate-dependent phosphoglycerate mutase: PGAM1 (118024387), PGAM2 (118024489); bisphosphoglycerate/phosphoglycerate mutase: BPGM (118021113).
- alpha-D-Glucose 6-phosphate <=> beta-D-Fructose 6-phosphate (R02740, EC 5.3.1.9). Catalysed by glucose-6-phosphate isomerase: GPI.
- Homogentisate <=> 4-Maleylacetoacetate. Homogentisate + Oxygen <=> 4-Maleylacetoacetate (R02519, EC 1.13.11.5). Catalysed by homogentisate 1,2-dioxygenase: HGD (118007052).
- 4-Maleylacetoacetate <=> 4-Fumarylacetoacetate (R03181, EC 5.2.1.2). Catalysed by maleylacetoacetate isomerase: GSTZ1 (118002494), 118014783.
- 3-Fumarylpyruvate <=> Fumarate + Pyruvate. 3-Fumarylpyruvate + H2O <=> Fumarate + Pyruvate (R01085, EC 3.7.1.5). Catalysed by acylpyruvate hydrolase: FAHD1 (118021707).
- Gentisate aldehyde <=> 2,5-Dihydroxybenzoate. 2,5-Dihydroxybenzoate + Hydrogen peroxide <=> Gentisate aldehyde + Oxygen + H2O (R02657, EC 1.2.3.1). Catalysed by aldehyde oxidase: 118012164, 118012656, 118012657.
- S-(Hydroxymethyl)glutathione <=> S-Formylglutathione. S-(Hydroxymethyl)glutathione + NAD+ <=> S-Formylglutathione + NADH + H+ (R06983, EC 1.1.1.284). Catalysed by S-(hydroxymethyl)glutathione dehydrogenase / alcohol dehydrogenase: ADH5 (118010308).
- S-Formylglutathione <=> Formate. S-Formylglutathione + H2O <=> Formate + Glutathione (R00527, EC 3.1.2.12). Catalysed by S-formylglutathione hydrolase: ESD (118009425).
- 5-Methyltetrahydrofolate <=> 5,10-Methylenetetrahydrofolate. 5-Methyltetrahydrofolate + NADP+ <=> 5,10-Methylenetetrahydrofolate + NADPH + H+ (R01224, EC 1.5.1.53). Catalysed by methylenetetrahydrofolate reductase (NADPH): MTHFR (118020001).
- D-Gluconic acid <=> 6-Phospho-D-gluconate. ATP + D-Gluconic acid <=> ADP + 6-Phospho-D-gluconate (R01737, EC 2.7.1.12). Catalysed by gluconokinase: IDNK (118023308).
- Xanthine <=> Urate. Xanthine + NAD+ + H2O <=> Urate + NADH + H+ (R02103, EC 1.17.1.4). Catalysed by xanthine dehydrogenase/oxidase: XDH (118007742).
- Urate <=> 5-Hydroxyisourate. Urate + Oxygen + H2O <=> 5-Hydroxyisourate + Hydrogen peroxide (R02106, EC 1.7.3.3). Catalysed by urate oxidase: 118019225.
- 5-Hydroxyisourate <=> 5-Hydroxy-2-oxo-4-ureido-2,5-dihydro-1H-imidazole-5-carboxylate. 5-Hydroxyisourate + H2O <=> 5-Hydroxy-2-oxo-4-ureido-2,5-dihydro-1H-imidazole-5-carboxylate (R06601, EC 3.5.2.17). Catalysed by 5-hydroxyisourate hydrolase: 118023436.
- Allantoate <=> (S)-Ureidoglycolate + Urea. Allantoate + H2O <=> (S)-Ureidoglycolate + Urea (R02422, EC 3.5.3.4). Catalysed by allantoicase: 118007323.
- Ammonia <=> L-Glutamine. ATP + L-Glutamate + Ammonia <=> ADP + Orthophosphate + L-Glutamine (R00253, EC 6.3.1.2). Catalysed by glutamine synthetase: GLUL (118014356).
- 1,3,7-Trimethyluric acid <=> 3,6,8-Trimethylallantoin. 1,3,7-Trimethyluric acid + Oxygen + 2 H2O <=> 3,6,8-Trimethylallantoin + CO2 + Hydrogen peroxide (R07981, EC 1.7.3.3). Catalysed by urate oxidase: 118019225.
- 3'-Phosphoadenylyl sulfate <=> Adenylyl sulfate. 3'-Phosphoadenylyl sulfate + H2O <=> Adenylyl sulfate + Orthophosphate (R00508, EC 3.1.3.7). Catalysed by 3'(2'), 5'-bisphosphate nucleotidase: BPNT1 (118014080); Golgi-resident PAP phosphatase: BPNT2 (118014840).
- Sulfite <=> Sulfate. Sulfite + Oxygen + H2O <=> Sulfate + Hydrogen peroxide (R00533, EC 1.8.3.1). Catalysed by sulfite oxidase: SUOX (118008732).
- Hydrogen sulfide <=> S-Sulfanylglutathione. Hydrogen sulfide + Glutathione + Quinone <=> S-Sulfanylglutathione + Hydroquinone (R11929, EC 1.8.5.8). Catalysed by eukaryotic sulfide quinone oxidoreductase: SQOR (118003465).
- S-Sulfanylglutathione <=> Sulfite. S-Sulfanylglutathione + Oxygen + H2O <=> Glutathione + Sulfite (R08678, EC 1.13.11.18). Catalysed by sulfur dioxygenase: ETHE1 (117998082).
- Methanethiol <=> Hydrogen sulfide. Methanethiol + Oxygen + H2O <=> Hydrogen sulfide + Formaldehyde + Hydrogen peroxide (R01851, EC 1.8.3.4). Catalysed by methanethiol oxidase: SELENBP1 (118000343).
- Thiosulfate <=> Sulfite. Thiosulfate + Cyanide ion <=> Sulfite + Thiocyanate (R01931, EC 2.8.1.1). Catalysed by thiosulfate/3-mercaptopyruvate sulfurtransferase: MPST (117998723), TST (117998725).
- Carbamoyl phosphate <=> Ammonia + CO2. 2 ATP + Ammonia + CO2 + H2O <=> 2 ADP + Orthophosphate + Carbamoyl phosphate (R00149, EC 6.3.4.16). Catalysed by carbamoyl-phosphate synthase (ammonia): CPS1 (118012083).
- D-Glucose 1-phosphate <=> UDP-glucose. UTP + D-Glucose 1-phosphate <=> Diphosphate + UDP-glucose (R00289, EC 2.7.7.9). Catalysed by UTP--glucose-1-phosphate uridylyltransferase: UGP2 (118008063).
- UDP-glucose <=> UDP-glucuronate. UDP-glucose + H2O + 2 NAD+ <=> UDP-glucuronate + 2 NADH + 2 H+ (R00286, EC 1.1.1.22). Catalysed by UDPglucose 6-dehydrogenase: UGDH (118010601).
- O-Phospho-L-serine <=> L-Serine. O-Phospho-L-serine + H2O <=> L-Serine + Orthophosphate (R00582, EC 3.1.3.3). Catalysed by phosphoserine phosphatase: PSPH (117999545).
- Ethanol <=> Acetaldehyde. Ethanol + NADP+ <=> Acetaldehyde + NADPH + H+ (R00746, EC 1.1.1.2). Catalysed by alcohol dehydrogenase (NADP+): AKR1A1 (118019480).
- Ethanol <=> Acetaldehyde. Ethanol + NAD+ <=> Acetaldehyde + NADH + H+ (R00754, EC 1.1.1.1). Catalysed by S-(hydroxymethyl)glutathione dehydrogenase / alcohol dehydrogenase: ADH5.
- D-Fructose <=> D-Fructose 1-phosphate. ATP + D-Fructose <=> ADP + D-Fructose 1-phosphate (R00866, EC 2.7.1.3). Catalysed by ketohexokinase: KHK (118007686).
- D-Fructose 1-phosphate <=> Glycerone phosphate. D-Fructose 1-phosphate <=> Glycerone phosphate + D-Glyceraldehyde (R02568, EC 4.1.2.13). Catalysed by fructose-bisphosphate aldolase, class I: ALDOA, ALDOB, ALDOC.
- alpha-D-Glucose <=> beta-D-Glucose (R01602, EC 5.1.3.3). Catalysed by aldose 1-epimerase: GALM (118007789).
- D-Glucono-1,5-lactone <=> D-Gluconic acid. D-Glucono-1,5-lactone + H2O <=> D-Gluconic acid (R01519, EC 3.1.1.17). Catalysed by gluconolactonase: RGN (118009598), 118015418.
- beta-D-Glucose <=> beta-D-Glucose 6-phosphate. ATP + beta-D-Glucose <=> ADP + beta-D-Glucose 6-phosphate (R01600, EC 2.7.1.1, 2.7.1.2). Catalysed by hexokinase: HK2 (118007936), HK3 (118017078), 118018146, 118018157, 118018915, 118018931; glucokinase: GCK (118024577).
- beta-D-Glucose <=> beta-D-Glucose 6-phosphate. beta-D-Glucose + ADP <=> beta-D-Glucose 6-phosphate + AMP (R09086, EC 2.7.1.147). Catalysed by ADP-dependent glucokinase: ADPGK (118003689).
- alpha-D-Glucose <=> alpha-D-Glucose 6-phosphate. ATP + alpha-D-Glucose <=> ADP + alpha-D-Glucose 6-phosphate (R01786, EC 2.7.1.1, 2.7.1.2). Catalysed by hexokinase: HK2, HK3, 118018146, 118018157, 118018915, 118018931; glucokinase: GCK.
- alpha-D-Glucose <=> alpha-D-Glucose 6-phosphate. alpha-D-Glucose + ADP <=> alpha-D-Glucose 6-phosphate + AMP (R09085, EC 2.7.1.147). Catalysed by ADP-dependent glucokinase: ADPGK.
- D-Glucose 1-phosphate <=> alpha-D-Glucose 6-phosphate (R00959, EC 5.4.2.2). Catalysed by phosphoglucomutase: PGM1 (118019321); phosphoglucomutase / phosphopentomutase: PGM2 (118010625).
- Butanoyl-CoA <=> Crotonoyl-CoA. Butanoyl-CoA + FAD <=> FADH2 + Crotonoyl-CoA (R01175, EC 1.3.8.1). Catalysed by butyryl-CoA dehydrogenase: ACADS (118018557).
- Benzoyl phosphate <=> Benzoate. Benzoyl phosphate + H2O <=> Benzoate + Orthophosphate (R01421, EC 3.6.1.7). Catalysed by acylphosphatase: ACYP1 (118002080).
- Pyridoxal <=> 4-Pyridoxate. Pyridoxal + Oxygen + H2O <=> 4-Pyridoxate + Hydrogen peroxide (R01709, EC 1.2.3.1). Catalysed by aldehyde oxidase: 118012164, 118012656, 118012657.
- Pyridoxamine <=> Pyridoxal. Pyridoxamine + H2O + Oxygen <=> Pyridoxal + Ammonia + Hydrogen peroxide (R01710, EC 1.4.3.5). Catalysed by pyridoxamine 5'-phosphate oxidase: PNPO (118024812).
- Pyridoxine <=> Pyridoxal. Pyridoxine + Oxygen <=> Pyridoxal + Hydrogen peroxide (R01711, EC 1.4.3.5). Catalysed by pyridoxamine 5'-phosphate oxidase: PNPO.
- L-Threonine <=> Glycine. L-Threonine <=> Glycine + Acetaldehyde (R00751, EC 4.1.2.48). Catalysed by threonine aldolase: 118024212.
- (S)-Lactate <=> Pyruvate. (S)-Lactate + NAD+ <=> Pyruvate + NADH + H+ (R00703, EC 1.1.1.27). Catalysed by L-lactate dehydrogenase: 118001868, 118001986, 118004246, 118007607, LDHA (118015669), 118015671, 118020711, 118022267, 118024752, LDHB (118025586).
- epsilon-Caprolactone <=> 6-Hydroxyhexanoic acid. epsilon-Caprolactone + H2O <=> 6-Hydroxyhexanoic acid (R03751, EC 3.1.1.17). Catalysed by gluconolactonase: RGN, 118015418.
- 6-Hydroxyhexanoic acid <=> Adipate semialdehyde. 6-Hydroxyhexanoic acid + NADP+ <=> Adipate semialdehyde + NADPH + H+ (R05231, EC 1.1.1.2). Catalysed by alcohol dehydrogenase (NADP+): AKR1A1.
- 3-Hydroxy-3-(4-methylpent-3-en-1-yl)glutaryl-CoA <=> 7-Methyl-3-oxo-6-octenoyl-CoA. 3-Hydroxy-3-(4-methylpent-3-en-1-yl)glutaryl-CoA <=> 7-Methyl-3-oxo-6-octenoyl-CoA + Acetate (R08090, EC 4.1.3.4). Catalysed by hydroxymethylglutaryl-CoA lyase: HMGCLL1 (118000645), HMGCL (118019884).
- 3-Hydroxy-5-methylhex-4-enoyl-CoA <=> 5-Methyl-3-oxo-4-hexenoyl-CoA. 3-Hydroxy-5-methylhex-4-enoyl-CoA + NAD+ <=> 5-Methyl-3-oxo-4-hexenoyl-CoA + NADH + H+ (R08094, EC 1.1.1.35). Catalysed by 3-hydroxyacyl-CoA dehydrogenase: HADH.
- O-Phospho-L-serine <=> 3-Phosphonooxypyruvate. O-Phospho-L-serine + 2-Oxoglutarate <=> 3-Phosphonooxypyruvate + L-Glutamate (R04173, EC 2.6.1.52). Catalysed by phosphoserine aminotransferase: 118026262.
- Protoanemonin <=> cis-Acetylacrylate. Protoanemonin + H2O <=> cis-Acetylacrylate (R05510, EC 3.1.1.45). Catalysed by carboxymethylenebutenolidase: CMBL (118006295).
- cis-4-Carboxymethylenebut-2-en-4-olide <=> 2-Maleylacetate. cis-4-Carboxymethylenebut-2-en-4-olide + H2O <=> 2-Maleylacetate (R03893, EC 3.1.1.45). Catalysed by carboxymethylenebutenolidase: CMBL.
- Chloroacetaldehyde <=> Chloroacetic acid. Chloroacetaldehyde + NAD+ + H2O <=> Chloroacetic acid + NADH + H+ (R05286, EC 1.2.1.3). Catalysed by aldehyde dehydrogenase (NAD+): ALDH16A1, ALDH3A2, 118010107, ALDH1B1, ALDH2.
- trans-3-Chloro-2-propene-1-ol <=> trans-3-Chloroallyl aldehyde. trans-3-Chloro-2-propene-1-ol + NAD+ <=> trans-3-Chloroallyl aldehyde + NADH + H+ (R05233, EC 1.1.1.1). Catalysed by S-(hydroxymethyl)glutathione dehydrogenase / alcohol dehydrogenase: ADH5.
- trans-3-Chloroallyl aldehyde <=> trans-3-Chloroacrylic acid. trans-3-Chloroallyl aldehyde + H2O <=> trans-3-Chloroacrylic acid + 2 H+ (R05237, EC 1.2.1.3). Catalysed by aldehyde dehydrogenase (NAD+): ALDH16A1, ALDH3A2, 118010107, ALDH1B1, ALDH2.
- cis-3-Chloro-2-propene-1-ol <=> cis-3-Chloroallyl aldehyde. cis-3-Chloro-2-propene-1-ol + NAD+ <=> cis-3-Chloroallyl aldehyde + NADH + H+ (R05234, EC 1.1.1.1). Catalysed by S-(hydroxymethyl)glutathione dehydrogenase / alcohol dehydrogenase: ADH5.
- cis-3-Chloroallyl aldehyde <=> cis-3-Chloroacrylic acid. cis-3-Chloroallyl aldehyde + H2O <=> cis-3-Chloroacrylic acid + 2 H+ (R05238, EC 1.2.1.3). Catalysed by aldehyde dehydrogenase (NAD+): ALDH16A1, ALDH3A2, 118010107, ALDH1B1, ALDH2.
- Phenylacetaldehyde <=> Phenylacetic acid. Phenylacetaldehyde + NAD+ + H2O <=> Phenylacetic acid + NADH + H+ (R02536, EC 1.2.1.5). Catalysed by aldehyde dehydrogenase (NAD(P)+): ALDH3A1, 118015647, ALDH3B1.
- Phenylacetaldehyde <=> Phenylacetic acid. Phenylacetaldehyde + NADP+ + H2O <=> Phenylacetic acid + NADPH + H+ (R02537, EC 1.2.1.5). Catalysed by aldehyde dehydrogenase (NAD(P)+): ALDH3A1, 118015647, ALDH3B1.
- cis-2-Chloro-4-carboxymethylenebut-2-en-1,4-olide <=> 2-Chloromaleylacetate. cis-2-Chloro-4-carboxymethylenebut-2-en-1,4-olide + H2O <=> 2-Chloromaleylacetate (R05511, EC 3.1.1.45). Catalysed by carboxymethylenebutenolidase: CMBL.
- trans-4-Carboxymethylenebut-2-en-4-olide <=> 2-Maleylacetate. trans-4-Carboxymethylenebut-2-en-4-olide + H2O <=> 2-Maleylacetate (R06838, EC 3.1.1.45). Catalysed by carboxymethylenebutenolidase: CMBL.
- 2,5-Dichloro-carboxymethylenebut-2-en-4-olide <=> 2,5-Dichloro-4-oxohex-2-enedioate. 2,5-Dichloro-carboxymethylenebut-2-en-4-olide + H2O <=> 2,5-Dichloro-4-oxohex-2-enedioate (R06835, EC 3.1.1.45). Catalysed by carboxymethylenebutenolidase: CMBL.
- 1-Hydroxymethylnaphthalene <=> 1-Naphthaldehyde. 1-Hydroxymethylnaphthalene + NAD+ <=> 1-Naphthaldehyde + NADH + H+ (R06917, EC 1.1.1.1). Catalysed by S-(hydroxymethyl)glutathione dehydrogenase / alcohol dehydrogenase: ADH5.
- (2-Naphthyl)methanol <=> 2-Naphthaldehyde. (2-Naphthyl)methanol + NAD+ <=> 2-Naphthaldehyde + NADH + H+ (R06927, EC 1.1.1.1). Catalysed by S-(hydroxymethyl)glutathione dehydrogenase / alcohol dehydrogenase: ADH5.
- 2,4-Diamino-6-nitrotoluene <=> 4-Acetamido-2-amino-6-nitrotoluene. 2,4-Diamino-6-nitrotoluene + Acetyl-CoA <=> 4-Acetamido-2-amino-6-nitrotoluene + CoA (R08036, EC 2.3.1.5). Catalysed by arylamine N-acetyltransferase: 118009895.
- 5-Fluoromuconolactone <=> 2-Maleylacetate. 5-Fluoromuconolactone + H2O <=> 2-Maleylacetate + Hydrofluoric acid (R08120, EC 3.1.1.45). Catalysed by carboxymethylenebutenolidase: CMBL.
- 4-Fluoromuconolactone <=> 2-Maleylacetate. 4-Fluoromuconolactone + H2O <=> 2-Maleylacetate + Hydrofluoric acid (R08121, EC 3.1.1.45). Catalysed by carboxymethylenebutenolidase: CMBL.
- L-Fucose <=> L-Fucono-1,5-lactone. L-Fucose + NAD+ <=> L-Fucono-1,5-lactone + NADH + H+ (R08926, EC 1.1.1.122). Catalysed by D-threo-aldose 1-dehydrogenase: HSD17B14 (117998238).
- L-Fuconate <=> 2-Dehydro-3-deoxy-L-fuconate. L-Fuconate <=> 2-Dehydro-3-deoxy-L-fuconate + H2O (R03688, EC 4.2.1.68). Catalysed by L-fuconate dehydratase: ENOSF1 (118004700).
- 2,3,5-Trichlorodienelactone <=> 2,3,5-Trichloromaleylacetate. 2,3,5-Trichlorodienelactone + H2O <=> 2,3,5-Trichloromaleylacetate (R09136, EC 3.1.1.45). Catalysed by carboxymethylenebutenolidase: CMBL.
- 3-Chloro-2-methyldienelactone <=> 3-Chloro-2-methylmaleylacetate. 3-Chloro-2-methyldienelactone + H2O <=> 3-Chloro-2-methylmaleylacetate (R09220, EC 3.1.1.45). Catalysed by carboxymethylenebutenolidase: CMBL.
- 2-Chloro-5-methyl-cis-dienelactone <=> 2-Chloro-5-methylmaleylacetate. 2-Chloro-5-methyl-cis-dienelactone + H2O <=> 2-Chloro-5-methylmaleylacetate (R09222, EC 3.1.1.45). Catalysed by carboxymethylenebutenolidase: CMBL.

## Other genes on the map
- 118006353: alpha-methylacyl-CoA racemase-like [K01796; EC 5.1.99.4]
- 118006478: alpha-methylacyl-CoA racemase-like isoform X1 [K01796; EC 5.1.99.4]
- FUOM (117998075): fucose mutarotase isoform X1 [K02431; EC 5.1.3.29]
- PDHX (118015757): dihydrolipoamide dehydrogenase-binding protein of pyruvate dehydrogenase complex [K13997]

The pathway described above: Microbial metabolism in diverse environments - Mirounga leonina (Southern elephant seal)
KEGG pathway mlx01120

## Modules complete in this genome
- Pentose phosphate pathway (Pentose phosphate cycle) (M00004)
- Pentose phosphate pathway, oxidative phase, glucose-6P => ribulose-5P (M00006)
- Pentose phosphate pathway, non-oxidative phase, fructose-6P => ribose-5P (M00007)
